One subsystem of bin8.mdl (vicru93/Community-scale-metabolic-modelling-in-AD), a genome-scale metabolic model of an organism or community that the file does not name: 8 reactions and 26 genes.
The model file names no subsystems; reactions are grouped by the subsystem or pathway that their identifiers have in BiGG, VMH, KEGG or MetaCyc, so a group may be only a fragment of its pathway.

1. Cadmium-translocating P-type ATPase, EC 3.6.3.46, 3.6.3.3
   H2O [cytosol] + ATP [cytosol] + Cd2+ [cytosol] → ADP [cytosol] + Phosphate [cytosol] + H+ [cytosol] + Cd2+ [extracellular space]
   Genes: bin8_IDBA_re-assembly_contigs.fa_assembly.RAST.CDS.1398 and bin8_IDBA_re-assembly_contigs.fa_assembly.RAST.CDS.1281

2. nickel transport via ABC system, EC 3.6.3.24
   H2O [cytosol] + ATP [cytosol] + Ni2+ [extracellular space] → ADP [cytosol] + Phosphate [cytosol] + H+ [cytosol] + Ni2+ [cytosol]
   Genes: bin8_IDBA_re-assembly_contigs.fa_assembly.RAST.CDS.653 and bin8_IDBA_re-assembly_contigs.fa_assembly.RAST.CDS.1382 and bin8_IDBA_re-assembly_contigs.fa_assembly.RAST.CDS.653_mRNA and bin8_IDBA_re-assembly_contigs.fa_assembly.RAST.CDS.1382_mRNA and bin8_IDBA_re-assembly_contigs.fa_assembly.RAST.CDS.654 and bin8_IDBA_re-assembly_contigs.fa_assembly.RAST.CDS.654_mRNA and bin8_IDBA_re-assembly_contigs.fa_assembly.RAST.CDS.1916_mRNA and bin8_IDBA_re-assembly_contigs.fa_assembly.RAST.CDS.1916

3. iron (II) transport via ABC system
   H2O [cytosol] + ATP [cytosol] + Fe2+ [extracellular space] → ADP [cytosol] + Phosphate [cytosol] + H+ [cytosol] + Fe2+ [cytosol]
   Genes: bin8_IDBA_re-assembly_contigs.fa_assembly.RAST.CDS.1633 and bin8_IDBA_re-assembly_contigs.fa_assembly.RAST.CDS.1633_mRNA

4. phosphate-transporting ATPase, EC 7.3.2.1, 3.6.3.27
   H2O [cytosol] + ATP [cytosol] + Phosphate [extracellular space] → ADP [cytosol] + 2 Phosphate [cytosol] + H+ [cytosol]
   Genes: (bin8_IDBA_re-assembly_contigs.fa_assembly.RAST.CDS.934_mRNA and bin8_IDBA_re-assembly_contigs.fa_assembly.RAST.CDS.935 and bin8_IDBA_re-assembly_contigs.fa_assembly.RAST.CDS.934 and bin8_IDBA_re-assembly_contigs.fa_assembly.RAST.CDS.935_mRNA and bin8_IDBA_re-assembly_contigs.fa_assembly.RAST.CDS.1070_mRNA and bin8_IDBA_re-assembly_contigs.fa_assembly.RAST.CDS.933_mRNA and bin8_IDBA_re-assembly_contigs.fa_assembly.RAST.CDS.933 and bin8_IDBA_re-assembly_contigs.fa_assembly.RAST.CDS.1070) or (bin8_IDBA_re-assembly_contigs.fa_assembly.RAST.CDS.1814 and bin8_IDBA_re-assembly_contigs.fa_assembly.RAST.CDS.1235_mRNA and bin8_IDBA_re-assembly_contigs.fa_assembly.RAST.CDS.1235 and bin8_IDBA_re-assembly_contigs.fa_assembly.RAST.CDS.1814_mRNA)

5. Copper-transporting ATPase, EC 3.6.3.4, 3.6.3.-
   H2O [cytosol] + ATP [cytosol] + Cu2+ [cytosol] → ADP [cytosol] + Phosphate [cytosol] + Cu2+ [extracellular space] + H+ [cytosol]
   Genes: bin8_IDBA_re-assembly_contigs.fa_assembly.RAST.CDS.1398 and bin8_IDBA_re-assembly_contigs.fa_assembly.RAST.CDS.1281

6. Chloride/proton antiport
   H+ [cytosol] + 2 Cl- [extracellular space] ⇌ H+ [extracellular space] + 2 Cl- [cytosol]
   Genes: bin8_IDBA_re-assembly_contigs.fa_assembly.RAST.CDS.336_mRNA and bin8_IDBA_re-assembly_contigs.fa_assembly.RAST.CDS.336

7. Mercury (Hg+2) ABC transporter (periplasm)
   H2O [cytosol] + ATP [cytosol] + Hg2+ [cytosol] → ADP [cytosol] + Phosphate [cytosol] + H+ [cytosol] + Hg2+ [extracellular space]
   Genes: bin8_IDBA_re-assembly_contigs.fa_assembly.RAST.CDS.1398 and bin8_IDBA_re-assembly_contigs.fa_assembly.RAST.CDS.1281

8. enterobactin Fe(III) binding (spontaneous)
   Enterobactin + fe3 ⇌ Fe-enterochlin  (extracellular space)

Subsystem: Inorganic Ion Transport and Metabolism